1600.0 (lanl/friendlyNets): Pantothenate and CoA biosynthesis
Organism: Lactobacillus acetotolerans
8 reactions and 7 genes.
The model file names no subsystems; reactions are grouped by the subsystem or pathway that their identifiers have in BiGG, VMH, KEGG or MetaCyc, so a group may be only a fragment of its pathway.

1. CoA:apo-[acyl-carrier-protein] pantetheinephosphotransferase (rxn06023_c0), EC 2.7.8.-, 2.7.8.7
   apo-ACP + CoA ⇌ Adenosine 3-5-bisphosphate + ACP  (cytosol)
   Genes: QJD72571.1

2. ATP:pantothenate 4'-phosphotransferase (rxn12510_c0), EC 2.7.1.33
   PAN + ATP → ADP + H+ + 4-phosphopantothenate  (cytosol)
   Genes: QJD72604.1 or QJD73058.1

3. (R)-4'-Phosphopantothenate:L-cysteine ligase (rxn09177_c0), EC 6.3.2.5
   CTP + L-Cysteine + 4-phosphopantothenate → (R)-4'-Phosphopantothenoyl-L-cysteine + PPi + CMP + 2 H+  (cytosol)
   Genes: QJD73672.1

4. N-[(R)-4'-Phosphopantothenoyl]-L-cysteine carboxy-lyase (rxn02341_c0), EC 4.1.1.36
   H+ + (R)-4'-Phosphopantothenoyl-L-cysteine → CO2 + Phosphopantetheine  (cytosol)
   Genes: QJD73672.1

5. ATP:pantetheine-4'-phosphate adenylyltransferase (rxn02175_c0), EC 2.7.7.3
   Phosphopantetheine + ATP → PPi + Dephospho-CoA  (cytosol)
   Genes: QJD72606.1 or QJD73408.1

6. ATP:dephospho-CoA 3'-phosphotransferase (rxn00100_c0), EC 2.7.1.24
   Dephospho-CoA + ATP → ADP + CoA + H+  (cytosol)
   Genes: QJD73792.1

7. (R)-4'-Phosphopantothenate:L-cysteine ligase (rxn12512_c0), EC 6.3.2.5, 6.3.2.51
   ATP + L-Cysteine + 4-phosphopantothenate → PPi + AMP + 2 H+ + (R)-4'-Phosphopantothenoyl-L-cysteine  (cytosol)
   Genes: QJD73672.1

8. ATP:pantothenate 4'-phosphotransferase (rxn02128_c0), EC 2.7.1.33, 2.7.1.34
   Pantetheine + ATP → ADP + H+ + Phosphopantetheine  (cytosol)
   Genes: QJD72604.1 or QJD73058.1

Genes: QJD73672.1, QJD73792.1, QJD72606.1, QJD73408.1, QJD72571.1, QJD72604.1, QJD73058.1